Inorganic Ion Transport and Metabolism in Blautia obeum ATCC 29174
Subsystem of EMBL GEMs Blautia obeum ATCC 29174, a genome-scale metabolic model of Blautia obeum ATCC 29174. It holds 22 reactions and 13 genes.
The model file names no subsystems; reactions are grouped by the subsystem or pathway that their identifiers have in BiGG, VMH, KEGG or MetaCyc, so a group may be only a fragment of its pathway.

reaction | equation | compartment | EC | gene rule | PMID
Calcium / sodium antiporter (1:1) | Calcium [cytosol] + Sodium [periplasm] ⇌ Sodium [cytosol] + Calcium [periplasm] | several | - | NQ503_RS15075 | -
Chloride transport out via proton antiport (2:1) (periplasm) | H+ [cytosol] + 2 Chloride [periplasm] → 2 Chloride [cytosol] + H+ [periplasm] | several | - | NQ503_RS01320 | -
Copper transport in via permease (no H+) | Cu2+ [periplasm] → Cu2+ [cytosol] | several | - | NQ503_RS14850 | -
Iron (II) transport via ABC system (periplasm) | ATP [cytosol] + H2O [cytosol] + Fe2+ [periplasm] → ADP [cytosol] + Fe2+ [cytosol] + H+ [cytosol] + Phosphate [cytosol] | several | - | era | -
Iron (+2) transport in via permease (no H+) | Fe2+ [periplasm] → Fe2+ [cytosol] | several | - | NQ503_RS14850 | -
Potassium transport in via proton symport (periplasm) | H+ [periplasm] + Potassium [periplasm] → H+ [cytosol] + Potassium [cytosol] | several | - | trkA | -
Magnesium (Mg+2) ABC transporter (ubtake, periplasm) | ATP [cytosol] + H2O [cytosol] + Magnesium [periplasm] → ADP [cytosol] + H+ [cytosol] + Magnesium [cytosol] + Phosphate [cytosol] | several | 3.6.3.2 | NQ503_RS11240 | -
Molybdate transport via ABC system (periplasm) | ATP [cytosol] + H2O [cytosol] + Molybdate [periplasm] → ADP [cytosol] + H+ [cytosol] + Molybdate [cytosol] + Phosphate [cytosol] | several | 3.6.3.29 | NQ503_RS03605 and WP_005422121.1 | -
Ammonia reversible transport (periplasm) | Ammonium [periplasm] ⇌ Ammonium [cytosol] | several | - | none (spontaneous) | -
Nickle (Ni+2) transport out via proton antiport (periplasm) | Nickel [cytosol] + H+ [periplasm] → H+ [cytosol] + Nickel [periplasm] | several | - | NQ503_RS13180 | -
Sulfate transport via ABC system (periplasm) | ATP [cytosol] + H2O [cytosol] + Sulfate [periplasm] → ADP [cytosol] + H+ [cytosol] + Phosphate [cytosol] + Sulfate [cytosol] | several | 3.6.3.25 | - | -
Cadmium (Cd+2) transport out via proton antiport (periplasm) | Cadmium [cytosol] + H+ [periplasm] → H+ [cytosol] + Cadmium [periplasm] | several | - | NQ503_RS13180 | -
Cadmium (+2) transport in via permease (no H+) | Cadmium [periplasm] → Cadmium [cytosol] | several | - | NQ503_RS14850 | -
Cobalt (Co+2) transport out via proton antiport (periplasm) | Co2+ [cytosol] + H+ [periplasm] → H+ [cytosol] + Co2+ [periplasm] | several | - | NQ503_RS13180 | -
Cobalt transport in via permease (no H+) | Co2+ [periplasm] → Co2+ [cytosol] | several | - | NQ503_RS14850 | -
Manganese (Mn+2) transport out via proton antiport (periplasm) | Mn2+ [cytosol] + H+ [periplasm] → H+ [cytosol] + Mn2+ [periplasm] | several | - | NQ503_RS13180 | -
Manganese transport in via permease (no H+) | Mn2+ [periplasm] → Mn2+ [cytosol] | several | - | NQ503_RS14850 | -
Manganese Mn2 transport via ABC system periplasm | ATP [cytosol] + H2O [cytosol] + Mn2+ [periplasm] → ADP [cytosol] + H+ [cytosol] + Mn2+ [cytosol] + Phosphate [cytosol] | several | 3.6.3.35 | NQ503_RS13250 and NQ503_RS14925 and WP_005428343.1 | -
Zinc (Zn+2) ABC transporter, efflux (periplasm) | ATP [cytosol] + H2O [cytosol] + Zinc [cytosol] → ADP [cytosol] + H+ [cytosol] + Phosphate [cytosol] + Zinc [periplasm] | several | 3.6.3.5 | NQ503_RS13810 | -
Zinc transport in via permease (no H+) | Zinc [periplasm] → Zinc [cytosol] | several | - | NQ503_RS14850 | -
Zinc (Zn+2) transport out via proton antiport (periplasm) | Zinc [cytosol] + H+ [periplasm] → H+ [cytosol] + Zinc [periplasm] | several | - | NQ503_RS13180 | -
Zinc (Zn+2) transport via ABC system (periplasm) | ATP [cytosol] + H2O [cytosol] + Zinc [periplasm] → ADP [cytosol] + H+ [cytosol] + Phosphate [cytosol] + Zinc [cytosol] | several | 3.6.3.5 | NQ503_RS13250 and NQ503_RS14925 and WP_005428343.1 | -

Genes: NQ503_RS15075, NQ503_RS13180, NQ503_RS14850, NQ503_RS01320, era, trkA, NQ503_RS11240, NQ503_RS13250, NQ503_RS14925, WP_005428343.1, NQ503_RS03605, WP_005422121.1, NQ503_RS13810